AGORA2 Lactobacillus jensenii 115 3 CHN: Flavonoid, isoflavonoid, and polyphenol metabolism
Organism: Lactobacillus jensenii 115 3 CHN
12 reactions and 11 genes.
Reactions are grouped by the subsystem they have in other AGORA2 strains.

- S-Adenosyl-L-methionine + zymosterol <=> S-Adenosyl-L-homocysteine + Fecosterol + H+ in the cytoplasm. S-Adenosyl-L-methionine:zymosterol C-methyltransferase, encoded by HMPREF0974_RS00830 or WP_006586839.1.
- S-Adenosyl-L-methionine + Cycloartenol <=> 24-Methylenecycloartanol + S-Adenosyl-L-homocysteine + H+ in the cytoplasm. S-Adenosyl-L-methionine: Cycloartenol Methyltransferase, encoded by WP_006586839.1 or HMPREF0974_RS00830.
- Caffeoyl-CoA + Pelargonidin 3,5-di-beta-D-glucoside <=> CoA + H+ + Pelargonidin 3-glucoside 5-caffeoylglucoside in the cytoplasm. hydroxycinnamoyl-CoA:anthocyanidin 3,5-diglucoside 5-O-glucoside-6-O-hydroxycinnamoyltransferase, encoded by HMPREF0974_RS05030.
- Caffeoyl-CoA + Delphinidin 3,5-diglucoside <=> CoA + Delphinidin 3-glucoside 5-caffoyl-glucoside + H+ in the cytoplasm. hydroxycinnamoyl-CoA:anthocyanidin 3,5-diglucoside 5-O-glucoside-6-O-hydroxycinnamoyltransferase, encoded by HMPREF0974_RS05030.
- 4-coumaroyl-CoA(4-) + Pelargonidin 3,5-di-beta-D-glucoside <=> Pelargonidin 3-O-beta-D-glucoside 5-O-(6-coumaroyl-beta-D-glucoside) + CoA in the cytoplasm. hydroxycinnamoyl-CoA:anthocyanidin 3,5-diglucoside 5-O-glucoside-6-O-hydroxycinnamoyltransferase, encoded by HMPREF0974_RS05030.
- 4-coumaroyl-CoA(4-) + Delphinidin 3,5-diglucoside <=> Delphinidin 3-O-beta-D-glucoside 5-O-(6-coumaroyl-beta-D-glucoside) + CoA in the cytoplasm. hydroxycinnamoyl-CoA:anthocyanidin 3,5-diglucoside 5-O-glucoside-6-O-hydroxycinnamoyltransferase, encoded by HMPREF0974_RS05030.
- Caffeoyl-CoA + Cyanin <=> Cyanidin 3-glucoside 5-caffeoylglucoside + CoA + H+ in the cytoplasm. hydroxycinnamoyl-CoA:anthocyanidin 3,5-diglucoside 5-O-glucoside-6-O-hydroxycinnamoyltransferase, encoded by HMPREF0974_RS05030.
- 4-coumaroyl-CoA(4-) + Cyanin <=> Cyanidin 3-O-beta-D-glucoside 5-O-(6-coumaroyl-beta-D-glucoside) + CoA in the cytoplasm. hydroxycinnamoyl-CoA:anthocyanidin 3,5-diglucoside 5-O-glucoside-6-O-hydroxycinnamoyltransferase, encoded by HMPREF0974_RS05030.
- NADP+ + Thiomorpholine 3-carboxylate <=> 3,4-Dehydrothiomorpholine-3-carboxylate + H+ + NADPH in the cytoplasm. thiomorpholine-3-carboxylate:NADP+ 5,6-oxidoreductase, encoded by WP_006586221.1 or WP_006586220.1.
- NAD+ + Thiomorpholine 3-carboxylate <=> 3,4-Dehydrothiomorpholine-3-carboxylate + H+ + NADH in the cytoplasm. thiomorpholine-3-carboxylate:NAD+ 5,6-oxidoreductase, encoded by WP_006586220.1 or WP_006586221.1.
- Violaxanthin <=> Neoxanthin in the cytoplasm. violaxanthin-neoxanthin isomerase (epoxide-opening), encoded by HMPREF0974_RS05165 or HMPREF0974_RS04485 or WP_006585833.1 or WP_034530333.1 or WP_006586213.1 or WP_006587190.1.
- 9-cis-Neoxanthin <=> 9-cis-Violaxanthin in the cytoplasm. violaxanthin-neoxanthin isomerase (epoxide-opening), encoded by WP_006587190.1 or WP_006586213.1 or WP_034530333.1 or WP_006585833.1 or HMPREF0974_RS04485 or HMPREF0974_RS05165.